One subsystem of KBase model GCF_001411495.1, a genome-scale metabolic model of Burkholderia cepacia ATCC 25416: 46 reactions and 56 genes.
The model file names no subsystems; reactions are grouped by the subsystem or pathway that their identifiers have in BiGG, VMH, KEGG or MetaCyc, so a group may be only a fragment of its pathway.

1. ATP:CMP phosphotransferase, EC 2.7.4.14, 2.7.4.25
   ATP + CMP + H+ <=> ADP + CDP  (cytosol)
   Genes: APZ15_RS08930

2. 2'-Deoxycytidine diphosphate:oxidized-thioredoxin 2'-oxidoreductase, EC 1.17.4.1
   CDP + trdrd => H2O + dCDP + trdox  (cytosol)
   Genes: APZ15_RS06545 or APZ15_RS06540

3. ATP:dCDP phosphotransferase, EC 2.7.4.6
   ATP + dCDP <=> ADP + dCTP  (cytosol)
   Genes: APZ15_RS14030

4. dCTP aminohydrolase, EC 3.5.4.13
   H2O + H+ + dCTP => NH3 + dUTP  (cytosol)
   Genes: APZ15_RS17460

5. ATP:dUDP phosphotransferase, EC 2.7.4.6
   ATP + dUDP <=> ADP + dUTP  (cytosol)
   Genes: APZ15_RS14030

6. dUTP nucleotidohydrolase, EC 3.6.1.19, 3.6.1.23
   H2O + dUTP => PPi + 2 H+ + dUMP  (cytosol)
   Genes: APZ15_RS00490

7. 2'-Deoxyuridine 5'-monophosphate phosphohydrolase, EC 3.1.3.5
   H2O + dUMP => Phosphate + Deoxyuridine  (cytosol)
   Genes: APZ15_RS27100 or (APZ15_RS14070 and APZ15_RS26100)

8. deoxyuridine:orthophosphate 2-deoxy-D-ribosyltransferase, EC 2.4.2.1, 2.4.2.23, 2.4.2.3
   Phosphate + Deoxyuridine <=> Uracil + deoxyribose-1-phosphate  (cytosol)
   Genes: APZ15_RS33245 and APZ15_RS30695 and APZ15_RS23390 and APZ15_RS27670 and APZ15_RS13210 and APZ15_RS03750

9. uracil hydro-lyase (adding D-ribose 5-phosphate;pseudouridine-5'-phosphate-forming), EC 3.2.-.-, 4.2.1.70
   Uracil + ribose-5-phosphate => H2O + Pseudouridine 5'-phosphate  (cytosol)
   Genes: (APZ15_RS11345 and APZ15_RS19475 and APZ15_RS15080) or (APZ15_RS09265 and APZ15_RS00545 and APZ15_RS00350 and APZ15_RS13915 and APZ15_RS11320)

10. UMP:diphosphate phospho-alpha-D-ribosyltransferase, EC 2.4.2.9
   Uracil + PRPP => PPi + H+ + UMP  (cytosol)
   Genes: APZ15_RS08035 and APZ15_RS16810

11. Uridine 5'-monophosphate phosphohydrolase, EC 3.1.3.5
   H2O + UMP => Phosphate + Uridine  (cytosol)
   Genes: APZ15_RS27100

12. ATP:UMP phosphotransferase, EC 2.7.4.14, 2.7.4.22, 2.7.4.4
   ATP + H+ + UMP => ADP + UDP  (cytosol)

13. 5,6-Dihydrouracil:NADP+ oxidoreductase, EC 1.3.1.2
   NADP + Hydrouracil <=> NADPH + H+ + Uracil  (cytosol)
   Genes: APZ15_RS33045

14. thymidine:phosphate deoxy-alpha-D-ribosyltransferase, EC 2.4.2.2, 2.4.2.4
   Phosphate + Thymidine <=> Thymine + deoxyribose-1-phosphate  (cytosol)
   Genes: APZ15_RS33025

15. 5,6-Dihydrothymine:NADP+ oxidoreductase, EC 1.3.1.2
   NADP + Dihydrothymine <=> NADPH + H+ + Thymine  (cytosol)
   Genes: APZ15_RS33045

16. 5,10-Methylenetetrahydrofolate:dUMP C-methyltransferase, EC 2.1.1.45
   5-10-Methylenetetrahydrofolate + dUMP => dTMP + Dihydrofolate  (cytosol)
   Genes: APZ15_RS09130

17. Thymidylate 5'-phosphohydrolase, EC 3.1.3.35, 3.1.3.5
   H2O + dTMP => Phosphate + Thymidine  (cytosol)
   Genes: APZ15_RS27100

18. ATP:dTMP phosphotransferase, EC 2.7.4.12, 2.7.4.13, 2.7.4.9
   ATP + H+ + dTMP <=> ADP + dTDP  (cytosol)
   Genes: APZ15_RS14415

19. ATP:dTDP phosphotransferase, EC 2.7.4.6
   ATP + dTDP <=> ADP + TTP  (cytosol)
   Genes: APZ15_RS14030

20. ATP:dCMP phosphotransferase, EC 2.7.4.14, 2.7.4.25
   ATP + H+ + dCMP <=> ADP + dCDP  (cytosol)
   Genes: APZ15_RS08930

21. NADPH:oxidized-thioredoxin oxidoreductase, EC 1.6.4.5, 1.8.1.9
   NADPH + H+ + trdox <=> NADP + trdrd  (cytosol)
   Genes: APZ15_RS35955 and APZ15_RS34520 and APZ15_RS17020 and APZ15_RS21460 and APZ15_RS36790 and APZ15_RS08535

22. 2'-Deoxyuridine 5'-diphosphate:oxidized-thioredoxin 2'-oxidoreductase, EC 1.17.4.1
   UDP + trdrd => H2O + dUDP + trdox  (cytosol)
   Genes: APZ15_RS06545 or APZ15_RS06540

23. ATP:CDP phosphotransferase, EC 2.7.4.6
   ATP + CDP <=> ADP + CTP  (cytosol)
   Genes: APZ15_RS14030

24. UTP:ammonia ligase(ADP-forming), EC 6.3.4.2
   ATP + NH3 + UTP <=> ADP + Phosphate + CTP + 2 H+  (cytosol)
   Genes: APZ15_RS15790

25. CTP aminohydrolase, EC 3.5.4.13
   H2O + CTP + H+ => NH3 + UTP  (cytosol)
   Genes: APZ15_RS17460

26. UTP:L-glutamine amido-ligase (ADP-forming), EC 6.3.4.2
   H2O + ATP + L-Glutamine + UTP => ADP + Phosphate + L-Glutamate + CTP + 2 H+  (cytosol)
   Genes: APZ15_RS15790

27. ATP:UDP phosphotransferase, EC 2.7.4.6
   ATP + UDP <=> ADP + UTP  (cytosol)
   Genes: APZ15_RS14030

28. 2'-Deoxycytidine 5'-monophosphate phosphohydrolase, EC 3.1.3.-, 3.1.3.5
   H2O + dCMP => Phosphate + Deoxycytidine  (cytosol)
   Genes: APZ15_RS27100

29. Deoxycytidine aminohydrolase, EC 3.5.4.14, 3.5.4.5
   H2O + H+ + Deoxycytidine => NH3 + Deoxyuridine  (cytosol)
   Genes: APZ15_RS33020

30. Cytosine aminohydrolase, EC 3.5.4.1
   H2O + H+ + Cytosine => NH3 + Uracil  (cytosol)
   Genes: APZ15_RS24480 and APZ15_RS24475 and APZ15_RS28430

31. Orotidine-5'-phosphate:diphosphate phospho-alpha-D-ribosyl-transferase, EC 2.4.2.10
   PRPP + Orotate => PPi + H+ + Orotidylic acid  (cytosol)
   Genes: APZ15_RS05140

32. orotidine-5'-phosphate carboxy-lyase (UMP-forming), EC 4.1.1.23
   H+ + Orotidylic acid => CO2 + UMP  (cytosol)
   Genes: APZ15_RS06685

33. (S)-Dihydroorotate amidohydrolase, EC 3.5.2.3
   H2O + S-Dihydroorotate <=> H+ + N-Carbamoyl-L-aspartate  (cytosol)
   Genes: APZ15_RS23175 and APZ15_RS08045 and APZ15_RS06950

34. 2',3'-Cyclic CMP 3'-nucleotidohydrolase, EC 3.1.4.16
   H2O + 2',3'-Cyclic CMP => H+ + 3'-CMP  (cytosol)
   Genes: APZ15_RS02385

35. Cytidine-5'-monophosphate phosphohydrolase, EC 3.1.3.5, 3.1.3.91
   H2O + CMP => Phosphate + Cytidine  (cytosol)
   Genes: APZ15_RS27100

36. ITP:cytidine 5'-phosphotransferase, EC 2.7.1.48
   ITP + Cytidine <=> CMP + H+ + IDP  (cytosol)
   Genes: APZ15_RS08930

37. Cytidine aminohydrolase, EC 3.5.4.5
   H2O + H+ + Cytidine => NH3 + Uridine  (cytosol)
   Genes: APZ15_RS33020

38. 2',3'-Cyclic UMP 3'-nucleotidohydrolase, EC 3.1.4.16
   H2O + 2',3'-Cyclic UMP => H+ + 3'-UMP  (cytosol)
   Genes: APZ15_RS02385

39. 5-Methylcytosine aminohydrolase, EC 3.5.4.1
   H2O + H+ + 5-Methylcytosine => NH3 + Thymine  (cytosol)
   Genes: APZ15_RS24480 and APZ15_RS24475 and APZ15_RS28430

40. P1,P4-bis(5'-uridyl)-tetraphosphate uridylohydrolase, EC 3.6.1.17
   H2O + UppppU => UTP + H+ + UMP  (cytosol)
   Genes: APZ15_RS23700

41. hydrogen-carbonate:L-glutamine amido-ligase (ADP-forming, carbamate-phosphorylating), EC 6.3.5.5
   H2O + 2 ATP + L-Glutamine + H2CO3 => 2 ADP + Phosphate + L-Glutamate + 2 H+ + Carbamoylphosphate  (cytosol)
   Genes: APZ15_RS10155 and APZ15_RS10165

42. Carbamoyl-phosphate:L-aspartate carbamoyltransferase, EC 2.1.3.2
   L-Aspartate + Carbamoylphosphate => Phosphate + H+ + N-Carbamoyl-L-aspartate  (cytosol)
   Genes: APZ15_RS28850 and APZ15_RS08040

43. 5,6-Dihydrouracil amidohydrolase, EC 3.5.2.2
   H2O + Hydrouracil => H+ + 3-Ureidopropanoate  (cytosol)
   Genes: APZ15_RS33035

44. N-Carbamoyl-beta-alanine amidohydrolase, EC 3.5.1.6
   H2O + 2 H+ + 3-Ureidopropanoate => CO2 + NH3 + beta-Alanine  (cytosol)
   Genes: APZ15_RS33790 and APZ15_RS18620 and APZ15_RS09950 and APZ15_RS33055

45. 5,6-Dihydrothymine amidohydrolase, EC 3.5.2.2
   H2O + Dihydrothymine => H+ + 3-Ureidoisobutyrate  (cytosol)
   Genes: APZ15_RS33035

46. 3-Ureidoisobutyrate amidohydrolase, EC 3.5.1.6
   H2O + 2 H+ + 3-Ureidoisobutyrate => CO2 + NH3 + 3-Aminoisobutanoate  (cytosol)
   Genes: APZ15_RS33790 and APZ15_RS18620 and APZ15_RS09950 and APZ15_RS33055

Subsystem: Pyrimidine metabolism